# Cardiolipin Biosynthesis CL(18:0/22:5(4Z,7Z,10Z,13Z,16Z)/16:0/22:5(7Z,10Z,13Z,16Z,19Z)) (SMP0651221)

Organism: Rattus norvegicus
Category: Metabolite Pathway / Metabolic

## Description
Cardiolipin (CL) is an important component of the inner mitochondrial membrane where it constitutes about 20% of the total lipid composition. It is essential for the optimal function of numerous enzymes that are involved in mitochondrial energy metabolism (Wikipedia). Cardiolipin biosynthesis occurs mainly in the mitochondria, but there also exists an alternative synthesis route for CDP-diacylglycerol that takes place in the endoplasmic reticulum. This second route may supplement this pathway. All membrane-localized enzymes are coloured dark green in the image. First, dihydroxyacetone phosphate (or glycerone phosphate) from glycolysis is used by the cytosolic enzyme glycerol-3-phosphate dehydrogenase [NAD(+)] to synthesize sn-glycerol 3-phosphate. Second, the mitochondrial outer membrane enzyme glycerol-3-phosphate acyltransferase esterifies an acyl-group to the sn-1 position of sn-glycerol 3-phosphate to form 1-acyl-sn-glycerol 3-phosphate (lysophosphatidic acid or LPA). Third, the enzyme 1-acyl-sn-glycerol-3-phosphate acyltransferase converts LPA into phosphatidic acid (PA or 1,2-diacyl-sn-glycerol 3-phosphate) by esterifying an acyl-group to the sn-2 position of the glycerol backbone. PA is then transferred to the inner mitochondrial membrane to continue cardiolipin synthesis. Fourth, magnesium-dependent phosphatidate cytidylyltransferase catalyzes the conversion of PA into CDP-diacylglycerol. Fifth, CDP-diacylglycerol--glycerol-3-phosphate 3-phosphatidyltransferase synthesizes phosphatidylglycerophosphate (PGP). Sixth, phosphatidylglycerophosphatase and protein-tyrosine phosphatase dephosphorylates PGP to form phosphatidylglycerol (PG). Last, cardiolipin synthase catalyzes the synthesis of cardiolipin by transferring a phosphatidyl group from a second CDP-diacylglycerol to PG. It requires a divalent metal cation cofactor.

## References
PMID 15057822, PMID 22673903, PMID 15489334, PMID 15632090